Reactions with no subsystem in an organism or community that the file does not name (part 11 of 162)
Subsystem of consensus_com (YunliEricHsieh/IMIC), a genome-scale metabolic model of an organism or community that the file does not name. It holds 46886 reactions and 11786 genes.

1967. D-ribulose 5-phosphate formate-lyase (L-3,4-dihydroxybutan-2-one 4-phosphate-forming)
   D-Ribulose 5-phosphate → H+ + 3-4-dihydroxy-2-butanone4-phosphate-c0 + Formate  (c 13)
   Genes: HLV40_RS13170

1968. 5-amino-6-(D-ribitylamino)uracil butanedionetransferase_c
   3-4-dihydroxy-2-butanone4-phosphate-c0 + 4-(1-D-Ribitylamino)-5-aminouracil → H+ + 6-7-Dimethyl-8--1-D-ribityllumazine-c0 + Phosphate + 2 H2O  (c 13)
   Genes: HLV40_RS12805

1969. 6,7-Dimethyl-8-(1-D-ribityl)lumazine:6,7-dimethyl-8-(1-D-ribityl)lumazine 2,3-butanediyltransferase
   H+ + 2 6-7-Dimethyl-8--1-D-ribityllumazine-c0 → Riboflavin C17H20N4O6 + 4-(1-D-Ribitylamino)-5-aminouracil  (c 13)

1970. Ribose-5-phosphate isomerase
   D-Ribulose 5-phosphate → Alpha-D-Ribose 5-phosphate  (c 13)

1971. D-arabinose-5-phosphate aldose-ketose-isomerase
   D-Ribulose 5-phosphate → D-Arabinose5-phosphate-c0  (c 13)

1972. D-arabinose-5-phosphate aldose-ketose-isomerase
   D-Arabinose5-phosphate-c0 → D-Ribulose 5-phosphate  (c 13)

1973. phosphoenolpyruvate:D-arabinose-5-phosphate C-(1-carboxyvinyl)transferase (phosphate-hydrolysing, 2-carboxy-2-oxoethyl-forming)
   D-Arabinose5-phosphate-c0 + Phosphoenolpyruvate + H2O → 3-Deoxy-D-manno-octulosonate8-phosphate-c0 + Phosphate  (c 13)
   Genes: HLV40_RS12865

1974. 3-Deoxy-D-manno-octulosonate-8-phosphate 8-phosphohydrolase
   3-Deoxy-D-manno-octulosonate8-phosphate-c0 + H2O → KDO-c0 + Phosphate  (c 13)
   Genes: HLV40_RS03925

1975. CTP:3-deoxy-D-manno-octulosonate cytidylyltransferase
   CTP + KDO-c0 → H+ + Diphosphate + CMP-KDO-c0  (c 13)
   Genes: HLV40_RS01195

1976. D-Fructose 6-phosphate:D-glyceraldehyde-3-phosphate glycolaldehyde transferase
   D-Xylulose 5-phosphate + D-Erythrose 4-phosphate → D-Fructose 6-phosphate + Glyceraldehyde3-phosphate-c0  (c 13)
   Genes: HLV40_RS04470 or HLV40_RS04495

1977. Glucose-6-phosphateisomerase,glycosome
   D-Fructose 6-phosphate → Alpha-D-glucose 6 phosphate  (c 13)
   Genes: HLV40_RS04490

1978. D-glucose-6-phosphate:NADP+ 1-oxidoreductase
   Alpha-D-glucose 6 phosphate + Nicotinamide adenine dinucleotide phosphate → H+ + 6-phospho-D-glucono-1,5-lactone + Nicotinamide adenine dinucleotide phosphate - reduced  (c 13)
   Genes: HLV40_RS06545

1979. D-glucose-6-phosphate:NADP+ 1-oxidoreductase
   H+ + 6-phospho-D-glucono-1,5-lactone + Nicotinamide adenine dinucleotide phosphate - reduced → Alpha-D-glucose 6 phosphate + Nicotinamide adenine dinucleotide phosphate  (c 13)
   Genes: HLV40_RS06545

1980. UDPglucose:D-glucose-6-phosphate 1-alpha-D-glucosyltransferase
   UDPglucose + Alpha-D-glucose 6 phosphate → UDP + Alpha,alpha'-Trehalose 6-phosphate  (c 13)
   Genes: HLV40_RS03285

1981. UDP-glucose:D-glucose-6-phosphate 1-alpha-D-glucosyltransferase
   UDP + Alpha,alpha'-Trehalose 6-phosphate → UDPglucose + Beta D glucose 6 phosphate  (c 13)
   Genes: HLV40_RS03220 or HLV40_RS06290 or HLV40_RS15560 or HLV40_RS15865

1982. Alpha,alpha-trehalose-phosphate synthase (UDP-forming)
   UDPglucose + D-Glucose 6-phosphate → H+ + UDP + Alpha,alpha'-Trehalose 6-phosphate  (c 13)
   Genes: HLV40_RS01065 and HLV40_RS06020 and HLV40_RS10230

1983. UDPglucose:D-glucose-6-phosphate 1-alpha-D-glucosyltransferase
   UDP + Alpha,alpha'-Trehalose 6-phosphate → UDPglucose + Alpha-D-glucose 6 phosphate  (c 13)
   Genes: HLV40_RS11425

1984. UDPglucose 4-epimerase
   UDPglucose → UDPgalactose  (c 13)
   Genes: HLV40_RS05280

1985. UDPglucose 4-epimerase
   UDPgalactose → UDPglucose  (c 13)
   Genes: HLV40_RS00690 or HLV40_RS05660

1986. UDP-glucose:NAD+ 6-oxidoreductase
   UDPglucose + 2 Nicotinamide adenine dinucleotide + H2O → 3 H+ + 2 Nicotinamide adenine dinucleotide - reduced + UDPglucuronate-c0  (c 13)
   Genes: HLV40_RS00320 or HLV40_RS09575

1987. UDP-glucuronate 4-epimerase
   UDPglucuronate-c0 → UDPgalacturonate-c0  (c 13)
   Genes: HLV40_RS03290

1988. UDP-glucuronate 4-epimerase
   UDPgalacturonate-c0 → UDPglucuronate-c0  (c 13)
   Genes: HLV40_RS14080

1989. UDP-glucose:NAD+ 6-oxidoreductase
   3 H+ + 2 Nicotinamide adenine dinucleotide - reduced + UDPglucuronate-c0 → UDPglucose + 2 Nicotinamide adenine dinucleotide + H2O  (c 13)
   Genes: HLV40_RS02245

1990. UDP-glucose glucophosphohydrolase
   UDPglucose + H2O → 2 H+ + UMP + Glucose-1-phosphate-c0  (c 13)
   Genes: HLV40_RS02245

1991. alpha-D-Glucose 1-phosphate 1,6-phosphomutase
   Glucose-1-phosphate-c0 → D-Glucose 6-phosphate  (c 13)
   Genes: HLV40_RS03290

1992. Glucose-6-phosphate isomerase
   D-Glucose 6-phosphate → D-Fructose 6-phosphate  (c 13)
   Genes: HLV40_RS02420

1993. Sorbitol-6-phosphate dehydrogenase
   H+ + Nicotinamide adenine dinucleotide - reduced + D-Fructose 6-phosphate → D-Sorbitol 6-phosphate + Nicotinamide adenine dinucleotide  (c 13)
   Genes: HLV40_RS05635 or HLV40_RS11530 or HLV40_RS12555

1994. Sorbitol-6-phosphate dehydrogenase
   D-Sorbitol 6-phosphate + Nicotinamide adenine dinucleotide → H+ + Nicotinamide adenine dinucleotide - reduced + D-Fructose 6-phosphate  (c 13)
   Genes: HLV40_RS00355 and HLV40_RS13675

1995. Transaldolase
   D-Fructose 6-phosphate + D-Erythrose 4-phosphate → Sedoheptulose 7-phosphate + Glyceraldehyde 3-phosphate  (c 13)

1996. CTP:Sedoheptulose 7-phosphate 1-phosphotransferase
   CTP + Sedoheptulose 7-phosphate → H+ + CDP + Sedoheptulose 1,7-bisphosphate  (c 13)

1997. Adenylate kinase
   2 CDP → CMP + CTP  (c 13)
   Genes: HLV40_RS10895

1998. Nucleoside triphosphate pyrophosphorylase (ctp)
   CTP + H2O → H+ + Diphosphate + CMP  (c 13)
   Genes: HLV40_RS04175

1999. CTP:D-Tagatose 6-phosphate 1-phosphotransferase
   CTP + D-Tagatose 6-phosphate-c0 → H+ + CDP + D-Tagatose 1,6-biphosphate  (c 13)

2000. Cytidylate kinase (CMP)
   CDP + ADP → CMP + ATP  (c 13)
   Genes: HLV40_RS00690

2001. isohexadecanoyl-phosphatidate cytidylyltransferase_c
   CTP + 1,2-diisohexadecanoyl-sn-glycerol 3-phosphate-c0 → H+ + Diphosphate + CDP-1,2-diisohexadecanoylglycerol-c0  (c 13)
   Genes: HLV40_RS10450

2002. isohexadecanoyl-CDPdiacylglycerol:sn-glycerol-3-phosphate 3-phosphatidyltransferase
   Glycerol 3-phosphate + CDP-1,2-diisohexadecanoylglycerol-c0 → CMP + Diisohexadecanoylphosphatidylglycerophosphate-c0  (c 13)

2003. isohexadecanoyl-Phosphatidylglycerophosphate phosphohydrolase
   H2O + Diisohexadecanoylphosphatidylglycerophosphate-c0 → H+ + Phosphate + Diisohexadecanoylphosphatidylglycerol-c0  (c 13)
   Genes: HLV40_RS09455

2004. isohexadecanoyl-CDPdiacylglycerol:sn-glycerol-3-phosphate 3-phosphatidyltransferase
   CMP + Diisohexadecanoylphosphatidylglycerophosphate-c0 → Glycerol 3-phosphate + CDP-1,2-diisohexadecanoylglycerol-c0  (c 13)
   Genes: HLV40_RS05250

2005. Glycerol-3-phosphatase
   Glycerol 3-phosphate + H2O → Glycerol + Phosphate  (c 13)
   Genes: HLV40_RS03690

2006. ADP-glucose:sn-glycerol-3-phosphate 2-b-D-glucosyltransferase
   H+ + ADPglucose-c0 + Glycerol 3-phosphate → 2-(beta-D-Glucosyl)-sn-glycerol 3-phosphate-c0 + ADP  (c 13)

2007. ADP-glucose:sn-glycerol-3-phosphate 2-b-D-glucosyltransferase
   2-(beta-D-Glucosyl)-sn-glycerol 3-phosphate-c0 + ADP → H+ + ADPglucose-c0 + Glycerol 3-phosphate  (c 13)

2008. glycerol-3-phosphate dehydrogenase (menaquinone 7)
   Menaquinone 7 + Glycerol 3-phosphate → Dihydroxyacetone phosphate + mql7-c0  (c 13)
   Genes: HLV40_RS02275 or HLV40_RS08755 or HLV40_RS08760 and HLV40_RS02740 and HLV40_RS02265 or HLV40_RS14805 and HLV40_RS08750 and HLV40_RS08780 and HLV40_RS08790 and HLV40_RS08800 or HLV40_RS10810

2009. D-glyceraldehyde-3-phosphate aldose-ketose-isomerase
   Dihydroxyacetone phosphate → Glyceraldehyde3-phosphate-c0  (c 13)
   Genes: HLV40_RS06055

2010. D-xylulose-5-phosphate:thiamin diphosphate glycolaldehydetransferase
   2-(1,2-Dihydroxyethyl)-TPP-c0 + Glyceraldehyde3-phosphate-c0 → D-Xylulose 5-phosphate + Thiamine diphosphate  (c 13)
   Genes: HLV40_RS04430 or HLV40_RS04550

2011. sn-Glycerol-3-phosphate:(acceptor) 2-oxidoreductase_c
   Flavin adenine dinucleotide reduced + Dihydroxyacetone phosphate → H+ + FAD-c0 + Glycerol 3-phosphate  (c 13)
   Genes: HLV40_RS15605

2012. Proline dehydrogenase_c
   FAD-c0 + L-Proline → 1-Pyrroline-5-carboxylate + Flavin adenine dinucleotide reduced  (c 13)
   Genes: HLV40_RS08905 and HLV40_RS10825

2013. L-Proline:NAD+ 5-oxidoreductase
   2 H+ + Nicotinamide adenine dinucleotide - reduced + 1-Pyrroline-5-carboxylate → L-Proline + Nicotinamide adenine dinucleotide  (c 13)
   Genes: HLV40_RS14315

2014. proline racemase
   L-Proline → D-Proline  (c 13)
   Genes: HLV40_RS11165 and HLV40_RS11160

2015. D Amino acid dehydrogenase  pro D
   Flavin adenine dinucleotide oxidized + D-Proline → Flavin adenine dinucleotide reduced + 1-Pyrroline-2-carboxylate  (c 13)
   Genes: HLV40_RS15040

2016. Delta1 piperideine 2 carboxylate reductase; L-proline:NADP+ 2-oxidoreductase
   2 H+ + Nicotinamide adenine dinucleotide phosphate - reduced + 1-Pyrroline-2-carboxylate → L-Proline + Nicotinamide adenine dinucleotide phosphate  (c 13)
   Genes: HLV40_RS14315

2017. L-proline:tRNA(Pro) ligase (AMP-forming)
   L-Proline + ATP + tRNA(Pro)-c0 → 2 H+ + Diphosphate + AMP + L-Prolyl-tRNA(Pro)-c0  (c 13)
   Genes: HLV40_RS00105

2018. L-proline:tRNA(Pro) ligase (AMP-forming)
   2 H+ + Diphosphate + AMP + L-Prolyl-tRNA(Pro)-c0 → L-Proline + ATP + tRNA(Pro)-c0  (c 13)
   Genes: HLV40_RS00105

2019. Ornithine cyclodeaminase
   L-Proline + Ammonia → Ornithine  (c 13)
   Genes: HLV40_RS06875

2020. rxn42682_c
   O2 + Nicotinamide adenine dinucleotide phosphate - reduced + Ornithine → Nicotinamide adenine dinucleotide phosphate + N5-hydroxy-L-ornithine + H2O  (c 13)

2021. rxn42682_c
   Nicotinamide adenine dinucleotide phosphate + N5-hydroxy-L-ornithine + H2O → O2 + Nicotinamide adenine dinucleotide phosphate - reduced + Ornithine  (c 13)

2022. L-proline:NAD+ 2-oxidoreductase
   2 H+ + Nicotinamide adenine dinucleotide - reduced + 1-Pyrroline-2-carboxylate → L-Proline + Nicotinamide adenine dinucleotide  (c 13)
   Genes: HLV40_RS08435

2023. Delta1 piperideine 2 carboxylate reductase; L-proline:NADP+ 2-oxidoreductase
   2 H+ + Nicotinamide adenine dinucleotide phosphate - reduced + 1-Pyrroline-2-carboxylate → L-Proline + Nicotinamide adenine dinucleotide phosphate  (c 13)
   Genes: HLV40_RS08435

2024. 1 Pyrroline 2 carboxylate cyclation
   H+ + 1-Pyrroline-2-carboxylate + H2O → 5-Amino-2-oxopentanoate  (c 13)

2025. 1 Pyrroline 2 carboxylate cyclation
   5-Amino-2-oxopentanoate → H+ + 1-Pyrroline-2-carboxylate + H2O  (c 13)
   Genes: HLV40_RS14315

2026. D-Proline:oxygen oxidoreductase
   D-Proline + O2 → H+ + Hydrogen peroxide + 1-Pyrroline-2-carboxylate  (c 13)
   Genes: HLV40_RS00235 or HLV40_RS00915 or HLV40_RS01860 or HLV40_RS02615 or HLV40_RS02810 or HLV40_RS03525 or HLV40_RS03530 or HLV40_RS03855 or HLV40_RS04520 or HLV40_RS04575 or HLV40_RS04580 or HLV40_RS04620 or HLV40_RS05375 or HLV40_RS05865 or HLV40_RS06045 or HLV40_RS06050 or HLV40_RS07720 or HLV40_RS08500 or HLV40_RS08605 or HLV40_RS09930 or HLV40_RS09675 or HLV40_RS10245 or HLV40_RS10250 or HLV40_RS10285 or HLV40_RS10290 or HLV40_RS11035 or HLV40_RS11425 or HLV40_RS11535 or HLV40_RS12340 or HLV40_RS12360 or HLV40_RS13020 or HLV40_RS13495 or HLV40_RS13885 or HLV40_RS14300 or HLV40_RS14305 or HLV40_RS14380 or HLV40_RS14390 or HLV40_RS15030 or HLV40_RS15610 or HLV40_RS16570 and HLV40_RS02360 and HLV40_RS03945 or HLV40_RS10400 or HLV40_RS10665 or HLV40_RS14415 and HLV40_RS10345 and HLV40_RS11135 and HLV40_RS16055

2027. proline racemase
   D-Proline → L-Proline  (c 13)
   Genes: HLV40_RS01270

2028. Pyrroline-5-carboxylate reductase; L-Proline:NADP+ 5-oxidoreductase
   2 H+ + 1-Pyrroline-5-carboxylate + Nicotinamide adenine dinucleotide phosphate - reduced → L-Proline + Nicotinamide adenine dinucleotide phosphate  (c 13)
   Genes: HLV40_RS13780

2029. Proline dehydrogenase_c
   1-Pyrroline-5-carboxylate + Flavin adenine dinucleotide reduced → FAD-c0 + L-Proline  (c 13)
   Genes: HLV40_RS08905 and HLV40_RS10825

2030. CDP-diacylglycerol:sn-glycerol-3-phosphate 3-phosphatidyltransferase
   Glycerol 3-phosphate + CDP-diacylglycerol-c0 → CMP + Phosphatidylglycerophosphate-c0  (c 13)
   Genes: HLV40_RS08150

2031. Phosphatidylglycerophosphate phosphohydrolase
   H2O + Phosphatidylglycerophosphate-c0 → H+ + Phosphate + Phosphatidylglycerol-c0  (c 13)
   Genes: HLV40_RS12805

2032. Phosphatidylglycerol phosphate phosphatase (Ecoli)
   H2O + Phosphatidylglycerophosphate-c0 → H+ + Phosphate + Phospatidylglycerol (Ecoli)-c0  (c 13)
   Genes: HLV40_RS12805

2033. CDP-diacylglycerol:sn-glycerol-3-phosphate 3-phosphatidyltransferase
   CMP + Phosphatidylglycerophosphate-c0 → Glycerol 3-phosphate + CDP-diacylglycerol-c0  (c 13)
   Genes: HLV40_RS08150

2034. Acyl-CoA:sn-glycerol-3-phosphate 2-O-acyltransferase
   Glycerol 3-phosphate + Acyl-CoA-c0 → Coenzyme A + 2-Acyl-sn-glycerol 3-phosphate-c0  (c 13)
   Genes: HLV40_RS10810

2035. Acyl-CoA:2-acyl-sn-glycerol-3-phosphate O-acyltransferase
   Acyl-CoA-c0 + 2-Acyl-sn-glycerol 3-phosphate-c0 → H+ + 1,2-diacyl-sn-glycerol 3-phosphate-c0 + Coenzyme A  (c 13)
   Genes: HLV40_RS08985 or HLV40_RS10030

2036. glycerol-3-phosphate acyltransferase (C12:0)
   Glycerol 3-phosphate + Dodecanoyl-ACP-c0 → 1-dodecanoyl-sn-glycerol 3-phosphate + ACP-c0  (c 13)
   Genes: HLV40_RS02030

2037. glycerol-3-phosphate acyltransferase (C14:1)
   H+ + Tetradecenoyl-ACP-c0 + Glycerol 3-phosphate → 1-tetradec-7-enoyl-sn-glycerol 3-phosphate + ACP-c0  (c 13)
   Genes: HLV40_RS02030

2038. glycerol-3-phosphate acyltransferase (C16:0)
   H+ + Glycerol 3-phosphate + Palmitoyl-ACP-c0 → ACP-c0 + 1-hexadecanoyl-sn-glycerol 3-phosphate-c0  (c 13)
   Genes: HLV40_RS02030

2039. glycerol-3-phosphate: acyl-coa acyltransferase (16:0)
   Coenzyme A + 1-hexadecanoyl-sn-glycerol 3-phosphate-c0 → H+ + Palmitoyl-CoA (n-C16:0CoA) + Glycerol 3-phosphate  (c 13)
   Genes: HLV40_RS02030

2040. acyl-CoA oxidase
   Palmitoyl-CoA (n-C16:0CoA) + O2 → Trans-Hexadec-2-enoyl-CoA + Hydrogen peroxide  (c 13)

2041. palmitoyl-1-acylglycerol-3-phosphate O-acyltransferase
   Palmitoyl-CoA (n-C16:0CoA) + 1-hexadecanoyl-sn-glycerol 3-phosphate-c0 → Coenzyme A + 1,2-dihexadecanoyl-sn-glycerol 3-phosphate-c0  (c 13)
   Genes: HLV40_RS02700 or HLV40_RS02145

2042. glycerol-3-phosphate acyltransferase (C16:1)
   H+ + Hexadecenoyl-ACP-c0 + Glycerol 3-phosphate → 1-hexadec-9-enoyl-sn-glycerol 3-phosphate + ACP-c0  (c 13)
   Genes: HLV40_RS02030

2043. glycerol-3-phosphate acyltransferase (C18:0)
   Octadecanoyl-ACP-c0 + Glycerol 3-phosphate → 1-octadecanoyl-sn-glycerol 3-phosphate-c0 + ACP-c0  (c 13)
   Genes: HLV40_RS02030

2044. stearoyl-1-acylglycerol-3-phosphate O-acyltransferase
   H+ + Stearoyl-CoA (n-C18:0CoA) + 1-octadecanoyl-sn-glycerol 3-phosphate-c0 → Coenzyme A + 1,2-dioctadecanoyl-sn-glycerol 3-phosphate-c0  (c 13)
   Genes: HLV40_RS02700 or HLV40_RS02145

2045. Lysophospholipase L1 (2-acylglycerophosphotidate, n-C18:0) (periplasm)_c
   1-octadecanoyl-sn-glycerol 3-phosphate-c0 + H2O → H+ + Octadecanoate (n-C18:0) + Glycerol 3-phosphate  (c 13)
   Genes: HLV40_RS04390

2046. glycerol-3-phosphate acyltransferase (C18:1)
   H+ + Glycerol 3-phosphate + Octadecenoyl-ACP-c0 → ACP-c0 + 1-octadec-11-enoyl-sn-glycerol 3-phosphate-c0  (c 13)
   Genes: HLV40_RS00985 or HLV40_RS01555

2047. anaerobic glycerol-3-phosphate dehydrogenase
   2-Demethylmenaquinone 8 + Glycerol 3-phosphate → 2-Demethylmenaquinol 8 + Dihydroxyacetone phosphate  (c 13)
   Genes: HLV40_RS16140

2048. Phosphatidylglycerol synthase (n-C14:1)
   Glycerol 3-phosphate + CDP-1,2-ditetradec-7-enoylglycerol-c0 → CMP + Phosphatidylglycerophosphate (ditetradec-7-enoyl, n-C14:1)  (c 13)
   Genes: HLV40_RS00840

2049. Phosphatidylglycerol synthase (n-C16:1)
   Glycerol 3-phosphate + CDP-1,2-dihexadec-9-enoylglycerol-c0 → CMP + Phosphatidylglycerophosphate dihexadec-9-enoyl-c0  (c 13)
   Genes: HLV40_RS00840

2050. phosphatidylglycerol phosphate phosphatase (periplasm, n-C16:1)
   Phosphatidylglycerophosphate dihexadec-9-enoyl-c0 + H2O → H+ + Phosphatidylglycerol dihexadec-9-enoyl-c0 + Phosphate  (c 13)

2051. Phosphatidylglycerol synthase (n-C18:1)
   Glycerol 3-phosphate + CDP-1,2-dioctadec-11-enoylglycerol-c0 → CMP + Phosphatidylglycerophosphate (dioctadec-11-enoyl, n-C18:1)  (c 13)
   Genes: HLV40_RS03910

2052. acyl-CoA:sn-glycerol-3-phosphate 1-O-acyltransferase
   Stearoyl-CoA (n-C18:0CoA) + Glycerol 3-phosphate → Coenzyme A + 1-octadecanoyl-sn-glycerol 3-phosphate-c0  (c 13)
   Genes: HLV40_RS02030

2053. isoheptadecanoyl-glycerol-3-phosphate O-acyltransferase
   Glycerol 3-phosphate + fa11coa-c0 → Coenzyme A + 1-isoheptadecanoyl-sn-glycerol 3-phosphate-c0  (c 13)
   Genes: HLV40_RS02030

2054. isoheptadecanoyl-1-acylglycerol-3-phosphate O-acyltransferase
   fa11coa-c0 + 1-isoheptadecanoyl-sn-glycerol 3-phosphate-c0 → H+ + Coenzyme A + 1,2-diisoheptadecanoyl-sn-glycerol 3-phosphate-c0  (c 13)
   Genes: HLV40_RS02700 or HLV40_RS02145

2055. isoheptadecanoyl-phosphatidate cytidylyltransferase_c
   CTP + 1,2-diisoheptadecanoyl-sn-glycerol 3-phosphate-c0 → H+ + Diphosphate + CDP-1,2-diisoheptadecanoylglycerol-c0  (c 13)
   Genes: HLV40_RS08905 and HLV40_RS10825

2056. isoheptadecanoyl-CDPdiacylglycerol:sn-glycerol-3-phosphate 3-phosphatidyltransferase
   Glycerol 3-phosphate + CDP-1,2-diisoheptadecanoylglycerol-c0 → CMP + Diisoheptadecanoylphosphatidylglycerophosphate-c0  (c 13)
   Genes: HLV40_RS00840

2057. isoheptadecanoyl-Phosphatidylglycerophosphate phosphohydrolase
   H2O + Diisoheptadecanoylphosphatidylglycerophosphate-c0 → H+ + Phosphate + Diisoheptadecanoylphosphatidylglycerol-c0  (c 13)

2058. isoheptadecanoyl-CDPdiacylglycerol:sn-glycerol-3-phosphate 3-phosphatidyltransferase
   CMP + Diisoheptadecanoylphosphatidylglycerophosphate-c0 → Glycerol 3-phosphate + CDP-1,2-diisoheptadecanoylglycerol-c0  (c 13)
   Genes: HLV40_RS00840

2059. anteisoheptadecanoyl-glycerol-3-phosphate O-acyltransferase
   Glycerol 3-phosphate + fa12coa-c0 → Coenzyme A + 1-anteisoheptadecanoyl-sn-glycerol 3-phosphate-c0  (c 13)
   Genes: HLV40_RS02030

2060. anteisoheptadecanoyl-1-acylglycerol-3-phosphate O-acyltransferase
   fa12coa-c0 + 1-anteisoheptadecanoyl-sn-glycerol 3-phosphate-c0 → H+ + Coenzyme A + 1,2-dianteisoheptadecanoyl-sn-glycerol 3-phosphate-c0  (c 13)
   Genes: HLV40_RS02700 or HLV40_RS02145

2061. anteisoheptadecanoyl-phosphatidate cytidylyltransferase_c
   CTP + 1,2-dianteisoheptadecanoyl-sn-glycerol 3-phosphate-c0 → H+ + Diphosphate + CDP-1,2-dianteisoheptadecanoylglycerol-c0  (c 13)
   Genes: HLV40_RS05705 or HLV40_RS11835

2062. anteisoheptadecanoyl-CDPdiacylglycerol:sn-glycerol-3-phosphate 3-phosphatidyltransferase
   Glycerol 3-phosphate + CDP-1,2-dianteisoheptadecanoylglycerol-c0 → CMP + Dianteisoheptadecanoylphosphatidylglycerophosphate-c0  (c 13)
   Genes: HLV40_RS00840

2063. anteisoheptadecanoyl-Phosphatidylglycerophosphate phosphohydrolase
   H2O + Dianteisoheptadecanoylphosphatidylglycerophosphate-c0 → H+ + Phosphate + Dianteisoheptadecanoylphosphatidylglycerol-c0  (c 13)

2064. anteisoheptadecanoyl-CDPdiacylglycerol:sn-glycerol-3-phosphate 3-phosphatidyltransferase
   CMP + Dianteisoheptadecanoylphosphatidylglycerophosphate-c0 → Glycerol 3-phosphate + CDP-1,2-dianteisoheptadecanoylglycerol-c0  (c 13)
   Genes: HLV40_RS00840

2065. isotetradecanoyl-glycerol-3-phosphate O-acyltransferase
   Glycerol 3-phosphate + fa1coa-c0 → Coenzyme A + 1-isotetradecanoyl-sn-glycerol 3-phosphate-c0  (c 13)
   Genes: HLV40_RS02030

2066. isotetradecanoyl-1-acylglycerol-3-phosphate O-acyltransferase
   fa1coa-c0 + 1-isotetradecanoyl-sn-glycerol 3-phosphate-c0 → H+ + Coenzyme A + 1,2-diisotetradecanoyl-sn-glycerol 3-phosphate-c0  (c 13)
   Genes: HLV40_RS02700 or HLV40_RS02145

2067. isotetradecanoyl-phosphatidate cytidylyltransferase_c
   CTP + 1,2-diisotetradecanoyl-sn-glycerol 3-phosphate-c0 → H+ + Diphosphate + CDP-1,2-diisotetradecanoylglycerol-c0  (c 13)
   Genes: HLV40_RS08905 and HLV40_RS10825

2068. isotetradecanoyl-CDPdiacylglycerol:sn-glycerol-3-phosphate 3-phosphatidyltransferase
   Glycerol 3-phosphate + CDP-1,2-diisotetradecanoylglycerol-c0 → CMP + Diisotetradecanoylphosphatidylglycerophosphate-c0  (c 13)
   Genes: HLV40_RS00840

2069. isotetradecanoyl-Phosphatidylglycerophosphate phosphohydrolase
   H2O + Diisotetradecanoylphosphatidylglycerophosphate-c0 → H+ + Phosphate + Diisotetradecanoylphosphatidylglycerol-c0  (c 13)

2070. isotetradecanoyl-CDPdiacylglycerol:sn-glycerol-3-phosphate 3-phosphatidyltransferase
   CMP + Diisotetradecanoylphosphatidylglycerophosphate-c0 → Glycerol 3-phosphate + CDP-1,2-diisotetradecanoylglycerol-c0  (c 13)
   Genes: HLV40_RS00840

2071. isopentadecanoyl-glycerol-3-phosphate O-acyltransferase
   Glycerol 3-phosphate + fa3coa-c0 → Coenzyme A + 1-isopentadecanoyl-sn-glycerol 3-phosphate-c0  (c 13)
   Genes: HLV40_RS02030

2072. isopentadecanoyl-1-acylglycerol-3-phosphate O-acyltransferase
   fa3coa-c0 + 1-isopentadecanoyl-sn-glycerol 3-phosphate-c0 → H+ + Coenzyme A + 1,2-diisopentadecanoyl-sn-glycerol 3-phosphate-c0  (c 13)
   Genes: HLV40_RS02700 or HLV40_RS02145

2073. isopentadecanoyl-phosphatidate cytidylyltransferase_c
   CTP + 1,2-diisopentadecanoyl-sn-glycerol 3-phosphate-c0 → H+ + Diphosphate + CDP-1,2-diisopentadecanoylglycerol-c0  (c 13)
   Genes: HLV40_RS05265

2074. isopentadecanoyl-CDPdiacylglycerol:sn-glycerol-3-phosphate 3-phosphatidyltransferase
   Glycerol 3-phosphate + CDP-1,2-diisopentadecanoylglycerol-c0 → CMP + Diisopentadecanoylphosphatidylglycerophosphate-c0  (c 13)
   Genes: HLV40_RS00840

2075. isopentadecanoyl-Phosphatidylglycerophosphate phosphohydrolase
   H2O + Diisopentadecanoylphosphatidylglycerophosphate-c0 → H+ + Phosphate + Diisopentadecanoylphosphatidylglycerol-c0  (c 13)

2076. isopentadecanoyl-CDPdiacylglycerol:sn-glycerol-3-phosphate 3-phosphatidyltransferase
   CMP + Diisopentadecanoylphosphatidylglycerophosphate-c0 → Glycerol 3-phosphate + CDP-1,2-diisopentadecanoylglycerol-c0  (c 13)
   Genes: HLV40_RS00840

2077. anteisopentadecanoyl-glycerol-3-phosphate O-acyltransferase
   Glycerol 3-phosphate + fa4coa-c0 → Coenzyme A + 1-anteisopentadecanoyl-sn-glycerol 3-phosphate-c0  (c 13)
   Genes: HLV40_RS02030

2078. anteisopentadecanoyl-1-acylglycerol-3-phosphate O-acyltransferase
   fa4coa-c0 + 1-anteisopentadecanoyl-sn-glycerol 3-phosphate-c0 → H+ + Coenzyme A + 1,2-dianteisopentadecanoyl-sn-glycerol 3-phosphate-c0  (c 13)
   Genes: HLV40_RS02700 or HLV40_RS02145

2079. anteisopentadecanoyl-phosphatidate cytidylyltransferase_c
   CTP + 1,2-dianteisopentadecanoyl-sn-glycerol 3-phosphate-c0 → H+ + Diphosphate + CDP-1,2-dianteisopentadecanoylglycerol-c0  (c 13)
   Genes: HLV40_RS01995 and HLV40_RS04195 or HLV40_RS04195 and HLV40_RS11455

2080. anteisopentadecanoyl-CDPdiacylglycerol:sn-glycerol-3-phosphate 3-phosphatidyltransferase
   Glycerol 3-phosphate + CDP-1,2-dianteisopentadecanoylglycerol-c0 → CMP + Dianteisopentadecanoylphosphatidylglycerophosphate-c0  (c 13)
   Genes: HLV40_RS00840

2081. anteisopentadecanoyl-Phosphatidylglycerophosphate phosphohydrolase
   H2O + Dianteisopentadecanoylphosphatidylglycerophosphate-c0 → H+ + Phosphate + Dianteisopentadecanoylphosphatidylglycerol-c0  (c 13)

2082. anteisopentadecanoyl-CDPdiacylglycerol:sn-glycerol-3-phosphate 3-phosphatidyltransferase
   CMP + Dianteisopentadecanoylphosphatidylglycerophosphate-c0 → Glycerol 3-phosphate + CDP-1,2-dianteisopentadecanoylglycerol-c0  (c 13)
   Genes: HLV40_RS00840

2083. isohexadecanoyl-glycerol-3-phosphate O-acyltransferase
   Glycerol 3-phosphate + fa6coa-c0 → Coenzyme A + 1-isohexadecanoyl-sn-glycerol 3-phosphate-c0  (c 13)
   Genes: HLV40_RS02700 or HLV40_RS02145

2084. isohexadecanoyl-1-acylglycerol-3-phosphate O-acyltransferase
   fa6coa-c0 + 1-isohexadecanoyl-sn-glycerol 3-phosphate-c0 → H+ + Coenzyme A + 1,2-diisohexadecanoyl-sn-glycerol 3-phosphate-c0  (c 13)
   Genes: HLV40_RS00840

2085. glycerol-3-phosphate dehydrogenase (methylmenaquinone 7)
   Glycerol 3-phosphate + methylmenaquinone 7-c0 → Dihydroxyacetone phosphate + methymenaquinol 7-c0  (c 13)
   Genes: HLV40_RS02275 or HLV40_RS08755 or HLV40_RS08760 and HLV40_RS02740 and HLV40_RS02265 or HLV40_RS14805 and HLV40_RS08750 and HLV40_RS08780 and HLV40_RS08790 and HLV40_RS08800

2086. sn-glycerol 3-phosphate:ubiquinone oxidoreductase
   Glycerol 3-phosphate + Q-c0 → QH2-c0 + Dihydroxyacetone phosphate  (c 13)
   Genes: HLV40_RS06635

2087. glycerol-3-phosphate acyltransferase (C14:0)_c
   Glycerol 3-phosphate + Myristoyl-ACP-c0 → 1-tetradecanoyl-sn-glycerol 3-phosphate-c0 + ACP-c0  (c 13)
   Genes: HLV40_RS08445

2088. Lysophospholipase L1 (2-acylglycerophosphotidate, n-C14:0) (periplasm)_c
   1-tetradecanoyl-sn-glycerol 3-phosphate-c0 + H2O → H+ + Tetradecanoate (n-C14:0) + Glycerol 3-phosphate  (c 13)
   Genes: HLV40_RS10450

2089. Lysophospholipase L1 (2-acylglycerophosphotidate, n-C14:0) (periplasm)_c
   H+ + Tetradecanoate (n-C14:0) + Glycerol 3-phosphate → 1-tetradecanoyl-sn-glycerol 3-phosphate-c0 + H2O  (c 13)
   Genes: HLV40_RS08905 and HLV40_RS10825

2090. Lysophospholipase L2 (2-acylglycerophosphotidate, n-C16:1)_c
   2 H+ + Glycerol 3-phosphate + hexadecenoate → 2-hexadec-9-enoyl-sn-glycerol 3-phosphate + H2O  (c 13)
   Genes: HLV40_RS05705 or HLV40_RS11835

2091. Lysophospholipase L2 (2-acylglycerophosphotidate, n-C16:1)_c
   2-hexadec-9-enoyl-sn-glycerol 3-phosphate + H2O → 2 H+ + Glycerol 3-phosphate + hexadecenoate  (c 13)
   Genes: HLV40_RS05705 or HLV40_RS11835

2092. Lysophospholipase L1 (2-acylglycerophosphotidate, n-C16:1) (periplasm)_c
   2 H+ + Glycerol 3-phosphate + hexadecenoate → H2O + 1-hexadec-9-enoyl-sn-glycerol 3-phosphate  (c 13)
   Genes: HLV40_RS08905 and HLV40_RS10825

2093. Lysophospholipase L2 (2-acylglycerophosphoethanolamine, n-C16:1)_c
   H+ + Glycerophosphoethanolamine-c0 + hexadecenoate → 2-Acyl-sn-glycero-3-phosphoethanolamine hexadec-9-enoyl + H2O  (c 13)
   Genes: HLV40_RS02010

2094. Lysophospholipase L2 (2-acylglycerophosphoethanolamine, n-C16:1)_c
   2-Acyl-sn-glycero-3-phosphoethanolamine hexadec-9-enoyl + H2O → H+ + Glycerophosphoethanolamine-c0 + hexadecenoate  (c 13)
   Genes: HLV40_RS02010

2095. Lysophospholipase L1 (2-acylglycerophosphoethanolamine, n-C14:1) (periplasm)_c
   H+ + Glycerophosphoethanolamine-c0 + tetradecenoate → H2O + 1-Acyl-sn-glycero-3-phosphoethanolamine tetradec-7-enoyl  (c 13)
   Genes: HLV40_RS08905 and HLV40_RS10825

2096. Lysophospholipase L1 (2-acylglycerophosphoethanolamine, n-C14:1) (periplasm)_c
   H2O + 1-Acyl-sn-glycero-3-phosphoethanolamine tetradec-7-enoyl → H+ + Glycerophosphoethanolamine-c0 + tetradecenoate  (c 13)
   Genes: HLV40_RS05675

2097. 2-acyl-glycerophospho-ethanolamine acyltransferase (n-C14:1)_c
   2-Acyl-sn-glycero-3-phosphoethanolamine tetradec-7-enoyl + ATP + tetradecenoate → H+ + Diphosphate + phosphatidylethanolamine ditetradec-7-enoyl-c0 + AMP  (c 13)
   Genes: HLV40_RS11605

2098. anteisopentadecanoyl-CDPdiacylglycerol-serine O-phosphatidyltransferase_c
   L-Serine + CDP-1,2-dianteisopentadecanoylglycerol-c0 → 2 H+ + CMP + Dianteisopentadecanoylphosphatidylserine-c0  (c 13)
   Genes: HLV40_RS05760

2099. anteisopentadecanoyl-phosphatidylserine decarboxylase_c
   2 H+ + Dianteisopentadecanoylphosphatidylserine-c0 → CO2 + Dianteisopentadecanoylphosphatidylethanolamine-c0  (c 13)
   Genes: HLV40_RS13090

2100. anteisopentadecanoyl-Diacylglycerol kinase_c
   ADP + 1,2-dianteisopentadecanoyl-sn-glycerol 3-phosphate-c0 → ATP + 1,2-Dianteisopentadecanoyl-sn-glycerol  (c 13)
   Genes: HLV40_RS01995 and HLV40_RS04195 or HLV40_RS04195 and HLV40_RS11455

2101. anteisopentadecanoyl-Diacylglycerol kinase_c
   ATP + 1,2-Dianteisopentadecanoyl-sn-glycerol → ADP + 1,2-dianteisopentadecanoyl-sn-glycerol 3-phosphate-c0  (c 13)
   Genes: HLV40_RS01995 and HLV40_RS04195 or HLV40_RS04195 and HLV40_RS11455

2102. isopentadecanoyl-CDPdiacylglycerol-serine O-phosphatidyltransferase_c
   L-Serine + CDP-1,2-diisopentadecanoylglycerol-c0 → 2 H+ + CMP + Diisopentadecanoylphosphatidylserine-c0  (c 13)
   Genes: HLV40_RS08905 and HLV40_RS10825

2103. isopentadecanoyl-phosphatidylserine decarboxylase_c
   2 H+ + Diisopentadecanoylphosphatidylserine-c0 → CO2 + Diisopentadecanoylphosphatidylethanolamine-c0  (c 13)
   Genes: HLV40_RS15725 and HLV40_RS12355

2104. isopentadecanoyl-Diacylglycerol kinase_c
   ADP + 1,2-diisopentadecanoyl-sn-glycerol 3-phosphate-c0 → ATP + 1,2-Diisopentadecanoyl-sn-glycerol  (c 13)
   Genes: HLV40_RS03980

2105. isopentadecanoyl-Diacylglycerol kinase_c
   ATP + 1,2-Diisopentadecanoyl-sn-glycerol → ADP + 1,2-diisopentadecanoyl-sn-glycerol 3-phosphate-c0  (c 13)
   Genes: HLV40_RS11425

2106. isotetradecanoyl-CDPdiacylglycerol-serine O-phosphatidyltransferase_c
   L-Serine + CDP-1,2-diisotetradecanoylglycerol-c0 → 2 H+ + CMP + Diisotetradecanoylphosphatidylserine-c0  (c 13)
   Genes: HLV40_RS02370

2107. isotetradecanoyl-phosphatidylserine decarboxylase_c
   2 H+ + Diisotetradecanoylphosphatidylserine-c0 → CO2 + Diisotetradecanoylphosphatidylethanolamine-c0  (c 13)

2108. isotetradecanoyl-Diacylglycerol kinase_c
   ADP + 1,2-diisotetradecanoyl-sn-glycerol 3-phosphate-c0 → ATP + 1,2-Diisotetradecanoyl-sn-glycerol  (c 13)
   Genes: HLV40_RS08905 and HLV40_RS10825

2109. isotetradecanoyl-Diacylglycerol kinase_c
   ATP + 1,2-Diisotetradecanoyl-sn-glycerol → ADP + 1,2-diisotetradecanoyl-sn-glycerol 3-phosphate-c0  (c 13)
   Genes: HLV40_RS08905 and HLV40_RS10825

2110. anteisoheptadecanoyl-CDPdiacylglycerol-serine O-phosphatidyltransferase_c
   L-Serine + CDP-1,2-dianteisoheptadecanoylglycerol-c0 → 2 H+ + CMP + Dianteisoheptadecanoylphosphatidylserine-c0  (c 13)
   Genes: HLV40_RS11605

2111. anteisoheptadecanoyl-phosphatidylserine decarboxylase_c
   2 H+ + Dianteisoheptadecanoylphosphatidylserine-c0 → CO2 + Dianteisoheptadecanoylphosphatidylethanolamine-c0  (c 13)
   Genes: HLV40_RS05705 or HLV40_RS11835

2112. anteisoheptadecanoyl-Diacylglycerol kinase_c
   ADP + 1,2-dianteisoheptadecanoyl-sn-glycerol 3-phosphate-c0 → ATP + 1,2-Dianteisoheptadecanoyl-sn-glycerol  (c 13)
   Genes: HLV40_RS03980

2113. anteisoheptadecanoyl-Diacylglycerol kinase_c
   ATP + 1,2-Dianteisoheptadecanoyl-sn-glycerol → ADP + 1,2-dianteisoheptadecanoyl-sn-glycerol 3-phosphate-c0  (c 13)
   Genes: HLV40_RS03980

2114. isoheptadecanoyl-CDPdiacylglycerol-serine O-phosphatidyltransferase_c
   L-Serine + CDP-1,2-diisoheptadecanoylglycerol-c0 → 2 H+ + CMP + Diisoheptadecanoylphosphatidylserine-c0  (c 13)
   Genes: HLV40_RS11605

2115. isoheptadecanoyl-phosphatidylserine decarboxylase_c
   2 H+ + Diisoheptadecanoylphosphatidylserine-c0 → CO2 + Diisoheptadecanoylphosphatidylethanolamine-c0  (c 13)
   Genes: HLV40_RS09385 or HLV40_RS10155 and HLV40_RS16600 and HLV40_RS10150 and HLV40_RS03990

2116. isoheptadecanoyl-Diacylglycerol kinase_c
   ADP + 1,2-diisoheptadecanoyl-sn-glycerol 3-phosphate-c0 → ATP + 1,2-Diisoheptadecanoyl-sn-glycerol  (c 13)
   Genes: HLV40_RS05705 or HLV40_RS11835

2117. isoheptadecanoyl-Diacylglycerol kinase_c
   ATP + 1,2-Diisoheptadecanoyl-sn-glycerol → ADP + 1,2-diisoheptadecanoyl-sn-glycerol 3-phosphate-c0  (c 13)
   Genes: HLV40_RS05675

2118. Lysophospholipase L1 (2-acylglycerophosphotidate, n-C16:0) (periplasm)_c
   H2O + 1-hexadecanoyl-sn-glycerol 3-phosphate-c0 → 2 H+ + Hexadecanoate (n-C16:0) + Glycerol 3-phosphate  (c 13)
   Genes: HLV40_RS10450

2119. isohexadecanoyl-CDPdiacylglycerol-serine O-phosphatidyltransferase_c
   L-Serine + CDP-1,2-diisohexadecanoylglycerol-c0 → 2 H+ + CMP + Diisohexadecanoylphosphatidylserine-c0  (c 13)
   Genes: HLV40_RS01270

2120. isohexadecanoyl-phosphatidylserine decarboxylase_c
   2 H+ + Diisohexadecanoylphosphatidylserine-c0 → CO2 + Diisohexadecanoylphosphatidylethanolamine-c0  (c 13)
   Genes: HLV40_RS05645 or HLV40_RS10655 or HLV40_RS12845 or HLV40_RS09905 or HLV40_RS10655

2121. CDP-diacylglycerol synthetase (n-C14:1)_c
   CTP + 1,2-ditetradec-7-enoyl-sn-glycerol 3-phosphate → H+ + Diphosphate + CDP-1,2-ditetradec-7-enoylglycerol-c0  (c 13)
   Genes: HLV40_RS08905 and HLV40_RS10825

2122. Phosphatidylserine syntase (n-C14:1)_c
   L-Serine + CDP-1,2-ditetradec-7-enoylglycerol-c0 → 2 H+ + CMP + phosphatidylserine ditetradec-7-enoyl-c0  (c 13)
   Genes: HLV40_RS12510

2123. Phosphatidylserine decarboxylase (n-C14:1)
   2 H+ + phosphatidylserine ditetradec-7-enoyl-c0 → CO2 + phosphatidylethanolamine ditetradec-7-enoyl-c0  (c 13)
   Genes: HLV40_RS12805

2124. CDP-diacylglycerol synthetase (n-C12:0); CDP-diacylglycerol synthetase (n-C12:0)_c
   CTP + 1,2-didodecanoyl-sn-glycerol 3-phosphate → H+ + Diphosphate + CDP-1,2-didodecanoylglycerol  (c 13)
   Genes: HLV40_RS08905 and HLV40_RS10825

2125. CDP-diacylglycerol synthetase (n-C16:1)_c
   CTP + 1,2-dihexadec-9-enoyl-sn-glycerol 3-phosphate → H+ + Diphosphate + CDP-1,2-dihexadec-9-enoylglycerol-c0  (c 13)
   Genes: HLV40_RS11035 and HLV40_RS05375 and HLV40_RS09930 and HLV40_RS14380

2126. Phosphatidylserine syntase (n-C16:1)_c
   L-Serine + CDP-1,2-dihexadec-9-enoylglycerol-c0 → 2 H+ + CMP + phosphatidylserine dihexadec-9-enoyl-c0  (c 13)
   Genes: HLV40_RS09385

2127. Phosphatidylserine decarboxylase (n-C16:1)
   2 H+ + phosphatidylserine dihexadec-9-enoyl-c0 → CO2 + phosphatidylethanolamine dihexadec-9enoyl-c0  (c 13)
   Genes: HLV40_RS12805

2128. CDP-diacylglycerol synthetase (n-C18:1)_c
   CTP + 1,2-dioctadec-11-enoyl-sn-glycerol 3-phosphate → H+ + Diphosphate + CDP-1,2-dioctadec-11-enoylglycerol-c0  (c 13)
   Genes: HLV40_RS11605

2129. Phosphatidylserine syntase (n-C18:1)_c
   L-Serine + CDP-1,2-dioctadec-11-enoylglycerol-c0 → 2 H+ + CMP + phosphatidylserine dioctadec-11-enoyl-c0  (c 13)
   Genes: HLV40_RS00540

2130. Phosphatidylserine decarboxylase (n-C18:1)
   2 H+ + phosphatidylserine dioctadec-11-enoyl-c0 → CO2 + phosphatidylethanolamine dioctadec-11-enoyl-c0  (c 13)
   Genes: HLV40_RS03120 or HLV40_RS03355 or HLV40_RS08845 or HLV40_RS12210 or HLV40_RS15865

2131. Nucleoside-diphosphate kinase (ATP:CDP)
   CTP + ADP → CDP + ATP  (c 13)
   Genes: HLV40_RS02010 or HLV40_RS12330

2132. UTP:Sedoheptulose 7-phosphate 1-phosphotransferase
   UTP + Sedoheptulose 7-phosphate → H+ + UDP + Sedoheptulose 1,7-bisphosphate  (c 13)

2133. ITP:Sedoheptulose 7-phosphate 1-phosphotransferase
   ITP + Sedoheptulose 7-phosphate → H+ + IDP + Sedoheptulose 1,7-bisphosphate  (c 13)
   Genes: HLV40_RS03775

2134. D-glycero-beta-D-manno-heptose-7-phosphate aldose-ketose-isomerase
   Sedoheptulose 7-phosphate → D-Glycero-D-manno-heptose7-phosphate-c0  (c 13)
   Genes: HLV40_RS07735

2135. ATP:D-glycero-beta-D-manno-heptose 7-phosphate 1-phosphotransferase
   ATP + D-Glycero-D-manno-heptose7-phosphate-c0 → H+ + ADP + D-Glycero-D-manno-heptose1-7-bisphosphate-c0  (c 13)
   Genes: HLV40_RS07795

2136. D-glycero-beta-D-manno-heptose 1,7-bisphosphate 7-phosphohydrolase
   D-Glycero-D-manno-heptose1-7-bisphosphate-c0 + H2O → D-Glycero-D-manno-heptose1-phosphate-c0 + Phosphate  (c 13)
   Genes: HLV40_RS11625

2137. ATP:D-glycero-beta-D-manno-heptose 1-phosphate adenylyltransferase_c
   D-Glycero-D-manno-heptose1-phosphate-c0 + ATP → Diphosphate + ADP-D-glycero-D-manno-heptose-c0  (c 13)
   Genes: HLV40_RS08905 and HLV40_RS10825

2138. ADP-D-glycero-D-manno-heptose 6-epimerase
   ADP-D-glycero-D-manno-heptose-c0 → ADP-L-glycero-D-manno-heptose-c0  (c 13)
   Genes: HLV40_RS01860

2139. RXN0-5118.c_c
   3 H+ + ADP-L-glycero-D-manno-heptose-c0 + kdo2-lipid a → heptosyl-kdo2-lipidA + ADP  (c 13)
   Genes: HLV40_RS13090

2140. RXN0-5061.c_c
   ADP-L-glycero-D-manno-heptose-c0 + heptosyl-kdo2-lipidA → heptosyl-heptosyl-kdo2-lipidA + ADP  (c 13)
   Genes: HLV40_RS08280

2141. RXN0-5061.c_c
   heptosyl-heptosyl-kdo2-lipidA + ADP → ADP-L-glycero-D-manno-heptose-c0 + heptosyl-kdo2-lipidA  (c 13)
   Genes: HLV40_RS08280

2142. ADP-D-glycero-D-manno-heptose 6-epimerase
   ADP-L-glycero-D-manno-heptose-c0 → ADP-D-glycero-D-manno-heptose-c0  (c 13)
   Genes: HLV40_RS01860

2143. RXN0-5118.c_c
   heptosyl-kdo2-lipidA + ADP → 3 H+ + ADP-L-glycero-D-manno-heptose-c0 + kdo2-lipid a  (c 13)
   Genes: HLV40_RS13090

2144. D-glycero-beta-D-manno-heptose-7-phosphate aldose-ketose-isomerase
   D-Glycero-D-manno-heptose7-phosphate-c0 → Sedoheptulose 7-phosphate  (c 13)
   Genes: HLV40_RS10290

2145. Triose-phosphate isomerase
   Glyceraldehyde 3-phosphate → Dihydroxyacetone phosphate  (c 13)
   Genes: HLV40_RS14035

2146. sedoheptulose-7-phosphate:D-glyceraldehyde-3-phosphate glyceronetransferase
   D-Fructose 6-phosphate + D-Erythrose 4-phosphate → Sedoheptulose 7-phosphate + Glyceraldehyde3-phosphate-c0  (c 13)
   Genes: HLV40_RS01830

2147. D-glucose-6-phosphate:NADP+ 1-oxidoreductase_c
   D-Glucose 6-phosphate + Nicotinamide adenine dinucleotide phosphate → H+ + 6-phospho-D-glucono-1,5-lactone + Nicotinamide adenine dinucleotide phosphate - reduced  (c 13)
   Genes: HLV40_RS10355 or HLV40_RS10660 or HLV40_RS10350 or HLV40_RS10345 or HLV40_RS10400 or HLV40_RS10675 or HLV40_RS10665

2148. Phosphoglucomutase
   D-Glucose 6-phosphate → D-Glucose 1-phosphate  (c 13)

2149. UTP-glucose-1-phosphate uridylyltransferase (irreversible)
   H+ + UTP + D-Glucose 1-phosphate → Diphosphate + UDPglucose  (c 13)
   Genes: HLV40_RS00355 and HLV40_RS13675

2150. Phosphoglucomutase
   D-Glucose 1-phosphate → D-Glucose 6-phosphate  (c 13)
   Genes: HLV40_RS03910 or HLV40_RS05180 or HLV40_RS13265

2151. alpha-D-Glucose 1-phosphate 1,6-phosphomutase
   D-Glucose 6-phosphate → Glucose-1-phosphate-c0  (c 13)
   Genes: HLV40_RS08560

2152. alpha-D-glucose 1,6-phosphomutase
   Glucose-1-phosphate-c0 → Beta D glucose 6 phosphate  (c 13)
   Genes: HLV40_RS12265

2153. Glucose 6 phosphate isomerase
   Beta D glucose 6 phosphate → D-Glucose 6-phosphate  (c 13)
   Genes: HLV40_RS02420 or HLV40_RS12735

2154. alpha-D-glucose 1,6-phosphomutase
   Beta D glucose 6 phosphate → Glucose-1-phosphate-c0  (c 13)
   Genes: HLV40_RS13110

2155. dTTP:alpha-D-glucose-1-phosphate thymidylyltransferase_c
   Glucose-1-phosphate-c0 + DTTP → Diphosphate + dTDPglucose-c0  (c 13)
   Genes: HLV40_RS08905 and HLV40_RS10825